A KEGG organism pathway
Organism: Sinorhizobium americanum (Prokaryotes > Bacteria > Alphaproteobacteria > Sinorhizobium)
Genes are placed on KEGG's reference pathway by orthology. The organism may not use every step.

Reaction sequence 1:
1) D-Fructose 6-phosphate => D-Glucosamine 6-phosphate. L-Glutamine + D-Fructose 6-phosphate <=> L-Glutamate + D-Glucosamine 6-phosphate (R00768, EC 2.6.1.16). Catalysed by glutamine---fructose-6-phosphate transaminase (isomerizing): glmS (SAMCFNEI73_Ch0181), glmS (SAMCFNEI73_Ch1741), glmS (SAMCFNEI73_pB0380).
2) D-Glucosamine 6-phosphate => alpha-D-Glucosamine 1-phosphate. alpha-D-Glucosamine 1-phosphate <=> D-Glucosamine 6-phosphate (R02060, EC 5.4.2.10). Catalysed by phosphoglucosamine mutase: glmM (SAMCFNEI73_Ch3143).
3) alpha-D-Glucosamine 1-phosphate => N-Acetyl-alpha-D-glucosamine 1-phosphate. Acetyl-CoA + alpha-D-Glucosamine 1-phosphate <=> CoA + N-Acetyl-alpha-D-glucosamine 1-phosphate (R05332, EC 2.3.1.157). Catalysed by bifunctional UDP-N-acetylglucosamine pyrophosphorylase / glucosamine-1-phosphate N-acetyltransferase: glmU (SAMCFNEI73_Ch1739).
4) N-Acetyl-alpha-D-glucosamine 1-phosphate => UDP-N-acetyl-alpha-D-glucosamine. UTP + N-Acetyl-alpha-D-glucosamine 1-phosphate <=> Diphosphate + UDP-N-acetyl-alpha-D-glucosamine (R00416, EC 2.7.7.23). Catalysed by bifunctional UDP-N-acetylglucosamine pyrophosphorylase / glucosamine-1-phosphate N-acetyltransferase: glmU.
5) UDP-N-acetyl-alpha-D-glucosamine => UDP-N-acetyl-3-(1-carboxyvinyl)-D-glucosamine. Phosphoenolpyruvate + UDP-N-acetyl-alpha-D-glucosamine <=> UDP-N-acetyl-3-(1-carboxyvinyl)-D-glucosamine + Orthophosphate (R00660, EC 2.5.1.7). Catalysed by UDP-N-acetylglucosamine 1-carboxyvinyltransferase: murA (SAMCFNEI73_Ch0578).
6) UDP-N-acetyl-3-(1-carboxyvinyl)-D-glucosamine => UDP-N-acetylmuramate. UDP-N-acetylmuramate + NAD+ <=> UDP-N-acetyl-3-(1-carboxyvinyl)-D-glucosamine + NADH + H+ (R03191, EC 1.3.1.98). Catalysed by UDP-N-acetylmuramate dehydrogenase: murB (SAMCFNEI73_Ch2460). Alternatively: UDP-N-acetylmuramate + NADP+ <=> UDP-N-acetyl-3-(1-carboxyvinyl)-D-glucosamine + NADPH + H+ (R03192, EC 1.3.1.98). Catalysed by UDP-N-acetylmuramate dehydrogenase: murB.

Reaction sequence 2:
1) D-Glucose 1-phosphate => dTDP-glucose. dTTP + D-Glucose 1-phosphate <=> Diphosphate + dTDP-glucose (R02328, EC 2.7.7.24). Catalysed by glucose-1-phosphate thymidylyltransferase: rmlA (SAMCFNEI73_pC0217).
2) dTDP-glucose => dTDP-4-oxo-6-deoxy-D-glucose. dTDP-glucose <=> dTDP-4-oxo-6-deoxy-D-glucose + H2O (R06513, EC 4.2.1.46). Catalysed by dTDP-glucose 4,6-dehydratase: rmlB (SAMCFNEI73_pC0215).
3) dTDP-4-oxo-6-deoxy-D-glucose <=> dTDP-4-dehydro-beta-L-rhamnose (R06514, EC 5.1.3.13). Catalysed by dTDP-4-dehydrorhamnose 3,5-epimerase: rmlC (SAMCFNEI73_Ch2776), rmlC (SAMCFNEI73_pC0216).
4) dTDP-4-dehydro-beta-L-rhamnose => dTDP-L-rhamnose. dTDP-L-rhamnose + NADP+ <=> dTDP-4-dehydro-beta-L-rhamnose + NADPH + H+ (R02777, EC 1.1.1.133). Catalysed by dTDP-4-dehydrorhamnose reductase: rmlD (SAMCFNEI73_pC0214).

Reaction sequence 3:
1) alpha-D-Glucose => alpha-D-Glucose 6-phosphate. ATP + alpha-D-Glucose <=> ADP + alpha-D-Glucose 6-phosphate (R01786, EC 2.7.1.2). Catalysed by glucokinase: glk (SAMCFNEI73_Ch0205).
2) alpha-D-Glucose 6-phosphate => D-Glucose 1-phosphate. D-Glucose 1-phosphate <=> alpha-D-Glucose 6-phosphate (R00959, EC 5.4.2.2). Catalysed by phosphoglucomutase: pgm (SAMCFNEI73_Ch3272); phosphomannomutase / phosphoglucomutase: algC (SAMCFNEI73_pC0982).
3) D-Glucose 1-phosphate => UDP-glucose. UTP + D-Glucose 1-phosphate <=> Diphosphate + UDP-glucose (R00289, EC 2.7.7.9). Catalysed by UTP--glucose-1-phosphate uridylyltransferase: exoN (SAMCFNEI73_Ch3239), exoN (SAMCFNEI73_pC1265).

Reaction sequence 4:
1) UDP-glucose => UDP-glucuronate. UDP-glucose + H2O + 2 NAD+ <=> UDP-glucuronate + 2 NADH + 2 H+ (R00286, EC 1.1.1.22). Catalysed by UDPglucose 6-dehydrogenase: rkpK (SAMCFNEI73_Ch1149).
2) UDP-glucuronate <=> UDP-D-galacturonate (R01385, EC 5.1.3.6). Catalysed by UDP-glucuronate 4-epimerase: lspL (SAMCFNEI73_Ch1150).

Reaction sequence 5:
1) UDP-glucose <=> UDP-alpha-D-galactose (R00291, EC 5.1.3.2). Catalysed by UDP-glucose 4-epimerase: galE (SAMCFNEI73_Ch0548), SAMCFNEI73_pC1103, exoB (SAMCFNEI73_pC1249).
2) UDP-alpha-D-galactose <=> UDP-alpha-D-galactofuranose (R00505, EC 5.4.99.9). Catalysed by UDP-galactopyranose mutase: rfbD (SAMCFNEI73_Ch0623).

Reaction sequence 6 (genes listed for only part of it):
1) D-Ribulose 5-phosphate => D-Arabinose 5-phosphate. D-Arabinose 5-phosphate <=> D-Ribulose 5-phosphate (R01530, EC 5.3.1.13). Catalysed by arabinose-5-phosphate isomerase: SAMCFNEI73_Ch0564.
2) D-Arabinose 5-phosphate => 3-Deoxy-D-manno-octulosonate 8-phosphate. 3-Deoxy-D-manno-octulosonate 8-phosphate + Orthophosphate <=> Phosphoenolpyruvate + D-Arabinose 5-phosphate + H2O (R03254, EC 2.5.1.55). Catalysed by 2-dehydro-3-deoxyphosphooctonate aldolase (KDO 8-P synthase): kdsA (SAMCFNEI73_Ch1571).
3) 3-Deoxy-D-manno-octulosonate 8-phosphate => 3-Deoxy-D-manno-octulosonate. Reaction R03350. No gene is listed for this step.
4) 3-Deoxy-D-manno-octulosonate => CMP-3-deoxy-D-manno-octulosonate. CTP + 3-Deoxy-D-manno-octulosonate <=> Diphosphate + CMP-3-deoxy-D-manno-octulosonate (R03351, EC 2.7.7.38). Catalysed by 3-deoxy-manno-octulosonate cytidylyltransferase (CMP-KDO synthetase): kdsB (SAMCFNEI73_Ch0144).

Reaction sequence 7 (genes listed for only part of it):
1) D-Glucose 1-phosphate => CDP-glucose. CTP + D-Glucose 1-phosphate <=> Diphosphate + CDP-glucose (R00956, EC 2.7.7.33). Catalysed by glucose-1-phosphate cytidylyltransferase: rfbF (SAMCFNEI73_Ch2770).
2) CDP-glucose => CDP-4-dehydro-6-deoxy-D-glucose. CDP-glucose <=> CDP-4-dehydro-6-deoxy-D-glucose + H2O (R02426, EC 4.2.1.45). Catalysed by CDP-glucose 4,6-dehydratase: rfbG (SAMCFNEI73_Ch2771).
3) CDP-4-dehydro-6-deoxy-D-glucose => CDP-4-dehydro-3,6-dideoxy-D-glucose. Reaction R03391 or R03392. No gene is listed for this step.
4) CDP-4-dehydro-3,6-dideoxy-D-glucose => CDP-3,6-dideoxy-D-glucose. Reaction R04265. No gene is listed for this step.
5) CDP-3,6-dideoxy-D-glucose <=> CDP-3,6-dideoxy-D-mannose (R04266, EC 5.1.3.10). Catalysed by CDP-paratose 2-epimerase: rfbE (SAMCFNEI73_Ch3083).

Reaction sequence 8 (genes listed for only part of it):
1) 1,6-Anhydro-N-acetyl-beta-muramate => N-Acetylmuramic acid 6-phosphate. ATP + 1,6-Anhydro-N-acetyl-beta-muramate + H2O <=> ADP + N-Acetylmuramic acid 6-phosphate (R12755, EC 2.7.1.170). Catalysed by anhydro-N-acetylmuramic acid kinase: anmK (SAMCFNEI73_Ch1923).
2) N-Acetylmuramic acid 6-phosphate => N-Acetylmuramate. Reaction R11785. No gene is listed for this step.
3) N-Acetylmuramate => N-Acetylmuramic acid alpha-1-phosphate. N-Acetylmuramate + ATP <=> N-Acetylmuramic acid alpha-1-phosphate + ADP (R11024, EC 2.7.1.221). Catalysed by N-acetylmuramate 1-kinase: SAMCFNEI73_Ch0038.
4) N-Acetylmuramic acid alpha-1-phosphate => UDP-N-acetylmuramate. N-Acetylmuramic acid alpha-1-phosphate + UTP <=> UDP-N-acetylmuramate + Diphosphate (R11025, EC 2.7.7.99). Catalysed by N-acetyl-alpha-D-muramate 1-phosphate uridylyltransferase: SAMCFNEI73_Ch0037.

Reaction sequence 9 (genes listed for only part of it):
1) D-Fructose 6-phosphate <=> D-Mannose 6-phosphate. D-Mannose 6-phosphate <=> D-Fructose 6-phosphate (R00772, EC 5.3.1.8). Catalysed by mannose-6-phosphate isomerase: pmi (SAMCFNEI73_Ch3402).
2) D-Mannose 6-phosphate <=> D-Mannose 1-phosphate (R01818, EC 5.4.2.8). Catalysed by phosphomannomutase / phosphoglucomutase: algC.
3) D-Mannose 1-phosphate => GDP-mannose. Reaction R00885. No gene is listed for this step.

Further reactions:
UDP-N-acetyl-alpha-D-glucosamine => N-Acetyl-D-mannosamine. UDP-N-acetyl-alpha-D-glucosamine + H2O <=> N-Acetyl-D-mannosamine + UDP (R00414, EC 3.2.1.183). Catalysed by UDP-N-acetylglucosamine 2-epimerase (hydrolysing): SAMCFNEI73_pC1684.
UDP-N-acetyl-alpha-D-glucosamine => UDP-N-acetyl-2-amino-2-deoxy-D-glucuronate. UDP-N-acetyl-alpha-D-glucosamine + 2 NAD+ + H2O <=> UDP-N-acetyl-2-amino-2-deoxy-D-glucuronate + 2 NADH + 2 H+ (R00421, EC 1.1.1.136). Catalysed by UDP-N-acetyl-D-glucosamine dehydrogenase: SAMCFNEI73_pC0820.
UDP-glucuronate => UDP-D-xylose. UDP-glucuronate <=> UDP-D-xylose + CO2 (R01384, EC 4.1.1.35). Catalysed by UDP-glucuronate decarboxylase: SAMCFNEI73_Ch3078, SAMCFNEI73_pC1211.
D-Glucose 1-phosphate => ADP-glucose. ATP + D-Glucose 1-phosphate <=> Diphosphate + ADP-glucose (R00948, EC 2.7.7.27). Catalysed by glucose-1-phosphate adenylyltransferase: glgC (SAMCFNEI73_Ch3270).
dTDP-6-deoxy-beta-L-talose <=> dTDP-L-rhamnose (R10279, EC 5.1.3.25). Catalysed by dTDP-L-rhamnose 4-epimerase: SAMCFNEI73_Ch3084.
alpha-D-Glucose 6-phosphate <=> D-Fructose 6-phosphate (R13199, EC 5.3.1.9). Catalysed by glucose-6-phosphate isomerase: pgi (SAMCFNEI73_Ch0487).
UDP-glucose => UDP-6-sulfoquinovose. UDP-glucose + Sulfite <=> UDP-6-sulfoquinovose + H2O (R05775, EC 3.13.1.1). Catalysed by UDP-sulfoquinovose synthase: sqdB (SAMCFNEI73_Ch3159).
UDP-L-arabinose <=> UDP-L-arabinofuranose (R09009, EC 5.4.99.9). Catalysed by UDP-galactopyranose mutase: rfbD.
N-Acetyl-D-glucosamine => N-Acetyl-alpha-D-glucosamine 1-phosphate. N-Acetyl-D-glucosamine + ATP <=> N-Acetyl-alpha-D-glucosamine 1-phosphate + ADP (R08968, EC 2.7.1.162, 2.7.1.-). Catalysed by N-acetylmuramate 1-kinase: SAMCFNEI73_Ch0038.
D-Fructose => D-Fructose 6-phosphate. ATP + D-Fructose <=> ADP + D-Fructose 6-phosphate (R00760, EC 2.7.1.4). Catalysed by fructokinase: frk (SAMCFNEI73_Ch0486), mak (SAMCFNEI73_Ch3404).

The pathway described above: Biosynthesis of nucleotide sugars - Sinorhizobium americanum
KEGG pathway same01250
Class: Pathway map

Modules complete in this genome:
UDP-Glc biosynthesis, Glc => UDP-Glc (M00549)
dTDP-L-Rha biosynthesis, Glc-1P => dTDP-L-Rha (M00793)
UDP-GlcNAc biosynthesis, prokaryotes, Fru-6P => UDP-GlcNAc (M00909)
UDP-MurNAc biosynthesis, Fru-6P => UDP-MurNAc (M00995)
UDP-GlcA/GalA biosynthesis, UDP-Glc => UDP-GlcA => UDP-GalA (M00999)
UDP-Galf biosynthesis, UDP-Glc => UDP-Galf (M01004)
